KBase model GCF_001267175.1: Pantothenate and CoA biosynthesis
Organism: Thiopseudomonas alkaliphila
11 reactions and 9 genes.
The model file names no subsystems; reactions are grouped by the subsystem or pathway that their identifiers have in BiGG, VMH, KEGG or MetaCyc, so a group may be only a fragment of its pathway.

reaction | equation | compartment | EC | gene rule | PMID
ATP:pantothenate 4'-phosphotransferase | ATP + PAN <-> ADP + H+ + 4-phosphopantothenate | cytosol | 2.7.1.33 | AKN87_RS09900 | -
(R)-4'-Phosphopantothenate:L-cysteine ligase | CTP + L-Cysteine + 4-phosphopantothenate -> PPi + CMP + 2 H+ + (R)-4'-Phosphopantothenoyl-L-cysteine | cytosol | 6.3.2.5 | coaBC | -
N-[(R)-4'-Phosphopantothenoyl]-L-cysteine carboxy-lyase | H+ + (R)-4'-Phosphopantothenoyl-L-cysteine -> CO2 + Phosphopantetheine | cytosol | 4.1.1.36 | coaBC | -
ATP:pantetheine-4'-phosphate adenylyltransferase | ATP + Phosphopantetheine <-> PPi + Dephospho-CoA | cytosol | 2.7.7.3 | coaD | -
ATP:dephospho-CoA 3'-phosphotransferase | ATP + Dephospho-CoA -> ADP + CoA + H+ | cytosol | 2.7.1.24 | coaE | -
(R)-4'-Phosphopantothenate:L-cysteine ligase | ATP + L-Cysteine + 4-phosphopantothenate -> PPi + AMP + 2 H+ + (R)-4'-Phosphopantothenoyl-L-cysteine | cytosol | 6.3.2.5, 6.3.2.51 | coaBC | -
(R)-Pantoate:NADP+ 2-oxidoreductase | NADP + Pantoate <-> NADPH + H+ + 2-Dehydropantoate | cytosol | 1.1.1.169 | ilvC or (AKN87_RS00405 and AKN87_RS02360) | -
5,10-Methylenetetrahydrofolate:3-methyl-2-oxobutanoate hydroxymethyltransferase | H2O + 3-Methyl-2-oxobutanoate + 5-10-Methylenetetrahydrofolate <-> Tetrahydrofolate + 2-Dehydropantoate | cytosol | 2.1.2.11 | panB | -
2,3-Dihydroxy-3-methylbutanoate:NADP+ oxidoreductase (isomerizing) | NADPH + H+ + ALCTT <-> NADP + 2,3-Dihydroxy-isovalerate | cytosol | 1.1.1.86 | ilvC | -
2,3-Dihydroxy-3-methylbutanoate hydro-lyase | 2,3-Dihydroxy-isovalerate -> H2O + 3-Methyl-2-oxobutanoate | cytosol | 4.2.1.9 | ilvD | -
CoA:apo-[acyl-carrier-protein] pantetheinephosphotransferase | CoA + apo-ACP -> Adenosine 3-5-bisphosphate + ACP | cytosol | 2.7.8.-, 2.7.8.7 | - | -